Benzoate degradation in Porphyromonas somerae
Subsystem of 322095.118 (emmamglass/ProbioticsAndWomensHealth), a genome-scale metabolic model of Porphyromonas somerae. It holds 3 reactions and 2 genes.
The model file names no subsystems; reactions are grouped by the subsystem or pathway that their identifiers have in BiGG, VMH, KEGG or MetaCyc, so a group may be only a fragment of its pathway.
The model names genes by KEGG entries, such as pah:Poras_0586. These are probably homologs, not this organism's own genes.

- NADPH + H+ + Acetoacetyl-CoA ⇌ (S)-3-Hydroxybutyryl-CoA + NADP in the cytosol. (S)-3-Hydroxybutanoyl-CoA:NADP+ oxidoreductase (EC 1.1.1.157), encoded by pah:Poras_0586.
- Catechol + O2 → 2-Hydroxymuconic semialdehyde + H+ in the cytosol. Catechol:oxygen 2,3-oxidoreductase(decyclizing) (EC 1.13.11.2), encoded by sdj:NCTC13534_00262.
- 3-Sulfocatechol + H2O + O2 → 2-Hydroxymuconate + 2 H+ + Sulfite in the cytosol. 2,3-dihydroxybenzenesulfonate 2,3-dioxygenase (EC 1.13.11.2), encoded by sdj:NCTC13534_00262.